GLYCINE, SERINE, ALANINE AND THREONINE METABOLISM in an organism or community that the file does not name
Subsystem of AUG15_reduced_model_CF_WT_P6_Bio143 (LewisLabUCSD/iCHO3K), a genome-scale metabolic model of an organism or community that the file does not name. It holds 16 reactions and 20 genes.

reaction | equation | compartment | EC | gene rule | PMID
Aldose reductase | h2o + NADP+ + methylglyoxal -> 2 H+ + NADPH + pyruvate | cytosol | 1.2.1.19, 1.2.1.23, 1.2.1.49 | Akr1b1 | -
L-Serine:pyruvate aminotransferase Glycine, serine and threonine metabolism EC:2.6.1.51 | pyruvate + l-serine -> l-alanine + hydroxypyruvate | cytosol | - | Agxt | -
p-cumic alcohol:NAD+ oxidoreductase Glycine, serine and threonine metabolism EC:1.2.1.8 | h2o + NAD+ + betaine aldehyde <-> 2 H+ + NADH + glycine betaine | cytosol | 1.2.1.8 | Aldh7a1 or Aldh9a1 | -
p-Cumic alcohol:NADP+ oxidoreductase Glycine, serine and threonine metabolism EC:1.2.1.8 | h2o + NADP+ + betaine aldehyde <-> 2 H+ + NADPH + glycine betaine | cytosol | - | Aldh7a1 | -
glycine hydroxymethyltransferase, reversible, mitochondrial | 5,6,7,8-tetrahydrofolate + l-serine <-> glycine + h2o + 5,10-methylenetetrahydrofolate | mitochondrion | 2.1.2.1 | Shmt2 or Shmt1 | -
5-aminolevulinate synthase | glycine + H+ + succinyl-coa -> CoA + co2 + 5-amino-4-oxopentanoate | mitochondrion | 2.3.1.37 | Alas2 or Alas1 | -
glycine-cleavage complex (lipoylprotein), mitochondrial | glycine + H+ + lipoylprotein s2x <-> co2 + s aminomethyldihydrolipoylprotein ch6ns2x | mitochondrion | 1.4.4.2 | Gldc and (Gcsh or LOC100756550) | -
glycine-cleavage complex (lipoylprotein) irreversible, mitochondrial | 5,6,7,8-tetrahydrofolate + s aminomethyldihydrolipoylprotein ch6ns2x -> ammonium + 5,10-methylenetetrahydrofolate + dihydrolipolprotein h2s2x | mitochondrion | 2.1.2.10 | Amt and (Gcsh or LOC100756550) | -
glycine-cleavage complex (lipoylprotein), mitochondrial | NAD+ + dihydrolipolprotein h2s2x <-> H+ + NADH + lipoylprotein s2x | mitochondrion | 1.8.1.4 | Dld or LOC100774281 | -
Glycolate:Oxygen 2-Oxidoreductase | o2 + glycolate c2h3o3 -> hydrogen peroxide + glyoxylate | cytosol | - | Hao1 or Hao2 | -
phosphoglycerate dehydrogenase | NAD+ + 3-phospho-d-glycerate -> H+ + NADH + 3-phosphohydroxypyruvate | cytosol | 1.1.1.95 | Phgdh | -
phosphoserine transaminase | l-glutamate(1-) + 3-phosphohydroxypyruvate -> 2-oxoglutarate + o-phospho-l-serine | cytosol | 2.6.1.52 | Psat1 | -
phosphoserine phosphatase (L-serine) | h2o + o-phospho-l-serine -> phosphate + l-serine | cytosol | 3.1.3.3 | Psph | -
glycine hydroxymethyltransferase, reversible | l-serine + 5,6,7,8-tetrahydrofolate <-> h2o + glycine + 5,10-methylenetetrahydrofolate | cytosol | 2.1.2.1 | Shmt1 | -
L-threonine aldolase | l-threonine -> glycine + acetaldehyde | cytosol | 4.1.2.48, 4.1.2.5 | LOC100769555 | -
dihydrolipoamide dehydrogenase | NAD+ + dihydrolipoamide c8h17nos2 <-> H+ + NADH + lipoamide c8h15nos2 | mitochondrion | 1.8.1, 1.8.1.4 | Dld and (Gcsh or LOC100756550) | -